Ascorbate and aldarate metabolism in Mycoplasma synoviae (strain 53)
Subsystem of Path2Models BMID000000140731, a genome-scale metabolic model of Mycoplasma synoviae (strain 53). It holds 6 reactions and 12 genes.
The model assigns no subsystems; reactions are grouped by the KEGG pathway of their KEGG reaction, so a group may be only a fragment of its pathway. Arrows are two-way because the pipeline did not curate directions.

1. R07671 (MNXR60472_i), EC 2.7.1.69
   ascorbate + Protein N(pi)-phospho-L-histidine <=> Protein histidine + L-ascorbate-6-phosphate  (intracellular)
   Genes: MS53_0026 or MS53_0027 or MS53_0028 or MS53_0681 or MS53_0682 or MS53_0683
   KEGG R07671

2. L-ribulose-5-phosphate 4-epimerase (MNXR4588_i), EC 5.1.3.4
   D-xylulose 5-phosphate(2-) <=> L-ribulose 5-phosphate(2-)  (intracellular)
   Genes: MS53_0031 or MetaCyc_GH37_36_MONOMER
   KEGG R05850

3. L-ribulose-5-phosphate 3-epimerase (MNXR5347_i), EC 5.-.-.-, 5.1.3.1, 5.1.3.22
   L-xylulose 5-phosphate(2-) <=> L-ribulose 5-phosphate(2-)  (intracellular)
   Genes: MS53_0030 or MetaCyc_GH37_35_MONOMER
   KEGG R03244

4. 3-dehydro-L-gulonate-6-phosphate carboxy-lyase (MNXR3177_i), EC 4.1.1.85
   H(+) + 3-dehydro-L-gulonate 6-phosphate <=> L-xylulose 5-phosphate(2-) + CO(2)  (intracellular)
   Genes: MS53_0029 or MetaCyc_GH37_34_MONOMER
   KEGG R07125

5. 3-Dehydro-L-gulonate:NAD+ 2-oxidoreductase (MNXR1722_i), EC 1.1.1.130
   H(+) + NADH(2-) + 2,3-diketogulonate <=> 3-dehydro-L-gulonate + NAD(+)  (intracellular)
   KEGG R02637

6. ATP:3-dehydro-L-gulonate 6-phosphotransferase (MNXR165_i), EC 2.7.1.53
   H(+) + 3-dehydro-L-gulonate 6-phosphate + ADP <=> ATP + 3-dehydro-L-gulonate  (intracellular)
   KEGG R07127